iAF1260b (zakandrewking/Theseus): Glyoxylate Metabolism
Organism: Escherichia coli str. K-12 substr. MG1655
4 reactions and 4 genes.

1. glyoxalate carboligase (GLXCL), EC 4.1.1.47
   H + 2 Glyoxylate => CO2 + 2 Hydroxy 3 oxopropanoate  (cytosol)
   Genes: gcl [b0507]

2. glycerate kinase (GLYCK), EC 2.7.1.31
   R Glycerate + ATP => ADP + H + 3 Phospho D glycerate  (cytosol)
   Genes: glxK [b0514]

3. Glycolate dehydrogenase NAD (GLYCLTDx), EC 1.1.1.26, 1.1.1.29, 1.1.1.79
   Nicotinamide adenine dinucleotide reduced + H + Glyoxylate => Nicotinamide adenine dinucleotide + Glycolate  (cytosol)
   Genes: ghrB [b3553] or ghrA [b1033]

4. Glycolate dehydrogenase NADP (GLYCLTDy), EC 1.1.1.79
   Glyoxylate + H + Nicotinamide adenine dinucleotide phosphate reduced => Nicotinamide adenine dinucleotide phosphate + Glycolate  (cytosol)
   Genes: ghrB [b3553] or ghrA [b1033]